# Cardiolipin Biosynthesis CL(18:1(9Z)/20:5(5Z,8Z,11Z,14Z,17Z)/18:1(9Z)/20:5(5Z,8Z,11Z,14Z,17Z)) (SMP0215781)

Organism: Homo sapiens
Category: Metabolic

## Description
Cardiolipin (CL) is an important component of the inner mitochondrial membrane where it constitutes about 20% of the total lipid composition. It is essential for the optimal function of numerous enzymes that are involved in mitochondrial energy metabolism (Wikipedia). Cardiolipin biosynthesis occurs mainly in the mitochondria, but there also exists an alternative synthesis route for CDP-diacylglycerol that takes place in the endoplasmic reticulum. This second route may supplement this pathway. All membrane-localized enzymes are coloured dark green in the image. First, dihydroxyacetone phosphate (or glycerone phosphate) from glycolysis is used by the cytosolic enzyme glycerol-3-phosphate dehydrogenase [NAD(+)] to synthesize sn-glycerol 3-phosphate. Second, the mitochondrial outer membrane enzyme glycerol-3-phosphate acyltransferase esterifies an acyl-group to the sn-1 position of sn-glycerol 3-phosphate to form 1-acyl-sn-glycerol 3-phosphate (lysophosphatidic acid or LPA). Third, the enzyme 1-acyl-sn-glycerol-3-phosphate acyltransferase converts LPA into phosphatidic acid (PA or 1,2-diacyl-sn-glycerol 3-phosphate) by esterifying an acyl-group to the sn-2 position of the glycerol backbone. PA is then transferred to the inner mitochondrial membrane to continue cardiolipin synthesis. Fourth, magnesium-dependent phosphatidate cytidylyltransferase catalyzes the conversion of PA into CDP-diacylglycerol. Fifth, CDP-diacylglycerol--glycerol-3-phosphate 3-phosphatidyltransferase synthesizes phosphatidylglycerophosphate (PGP). Sixth, phosphatidylglycerophosphatase and protein-tyrosine phosphatase dephosphorylates PGP to form phosphatidylglycerol (PG). Last, cardiolipin synthase catalyzes the synthesis of cardiolipin by transferring a phosphatidyl group from a second CDP-diacylglycerol to PG. It requires a divalent metal cation cofactor.

## Reactions among these elements
1. Dihydroxyacetone phosphate + NADH => Glycerol 3-phosphate + NAD; catalyst: Glycerol-3-phosphate dehydrogenase [NAD(+)], cytoplasmic (GPD1)
2. CDP-DG(18:1(9Z)/20:5(5Z,8Z,11Z,14Z,17Z)) + Glycerol 3-phosphate => PGP(18:1(9Z)/20:5(5Z,8Z,11Z,14Z,17Z)) + Cytidine monophosphate; catalyst: CDP-diacylglycerol--glycerol-3-phosphate 3-phosphatidyltransferase, mitochondrial
3. Oleoyl-CoA + Glycerol 3-phosphate => Coenzyme A + LysoPA(18:1(9Z)/0:0); catalyst: Glycerol-3-phosphate acyltransferase (GPAM), glycerol-3-phosphate acyltransferase
4. LysoPA(18:1(9Z)/0:0) + Eicosapentaenoyl-CoA => Coenzyme A + PA(18:1(9Z)/20:5(5Z,8Z,11Z,14Z,17Z)); catalyst: 1-Acyl-sn-glycerol-3-phosphate acyltransferase epsilon

## Proteins
Glycerol-3-phosphate dehydrogenase [NAD(+)], cytoplasmic (GPD1, P21695); 1-Acyl-sn-glycerol-3-phosphate acyltransferase epsilon (AGPAT5, Q9NUQ2); Phosphatidate cytidylyltransferase 2 (CDS2, O95674); CDP-diacylglycerol--glycerol-3-phosphate 3-phosphatidyltransferase, mitochondrial (PGS1, Q32NB8); Phosphatidylglycerophosphatase and protein-tyrosine phosphatase 1 (PTPMT1, Q8WUK0); Cardiolipin synthase (CRLS1, Q9UJA2)

## Metabolites
CDP-DG(18:1(9Z)/20:5(5Z,8Z,11Z,14Z,17Z)); Cytidine monophosphate; Cytidine triphosphate; Dihydroxyacetone phosphate; Eicosapentaenoyl-CoA; Glycerol 3-phosphate; LysoPA(18:1(9Z)/0:0); NAD; NADH; Oleoyl-CoA; PA(18:1(9Z)/20:5(5Z,8Z,11Z,14Z,17Z)); PG(16:0/16:0); PGP(18:1(9Z)/20:5(5Z,8Z,11Z,14Z,17Z))

## References
PMID 16678169, PMID 21173190, PMID 22409430, PMID 16460752, PMID 24549054, PMID 7772607, PMID 14702039, PMID 17974005